A KEGG organism pathway
Organism: Helicobacter pylori oki673 (Prokaryotes > Bacteria > Campylobacterota > Helicobacter)
Projected from a reference pathway through KEGG orthologs, so not all of it need apply to this organism.
Only part of this genome's gene assignments is listed here.

Reaction sequence 1
(1) D-Fructose 6-phosphate + D-Glyceraldehyde 3-phosphate <=> D-Erythrose 4-phosphate + D-Xylulose 5-phosphate (R01067, EC 2.2.1.1). Catalysed by transketolase: HPOKI673_01895.
(2) D-Erythrose 4-phosphate + D-Fructose 6-phosphate <=> Sedoheptulose 7-phosphate + D-Glyceraldehyde 3-phosphate. Sedoheptulose 7-phosphate + D-Glyceraldehyde 3-phosphate <=> D-Erythrose 4-phosphate + D-Fructose 6-phosphate (R08575, EC 2.2.1.2). Catalysed by transaldolase: HPOKI673_07470.
(3) Sedoheptulose 7-phosphate + D-Glyceraldehyde 3-phosphate <=> D-Ribose 5-phosphate + D-Xylulose 5-phosphate (R01641, EC 2.2.1.1). Catalysed by transketolase: HPOKI673_01895.
(4) D-Xylulose 5-phosphate <=> D-Ribulose 5-phosphate. D-Ribulose 5-phosphate <=> D-Xylulose 5-phosphate (R01529, EC 5.1.3.1). Catalysed by ribulose-phosphate 3-epimerase: HPOKI673_07750.
(5) D-Ribulose 5-phosphate <=> D-Ribose 5-phosphate. D-Ribose 5-phosphate <=> D-Ribulose 5-phosphate (R01056, EC 5.3.1.6). Catalysed by ribose 5-phosphate isomerase B: HPOKI673_02920.

Reaction sequence 2
(1) beta-D-Glucose 6-phosphate <=> D-Glucono-1,5-lactone 6-phosphate. beta-D-Glucose 6-phosphate + NADP+ <=> D-Glucono-1,5-lactone 6-phosphate + NADPH + H+ (R02736, EC 1.1.1.363, 1.1.1.49). Catalysed by glucose-6-phosphate 1-dehydrogenase: HPOKI673_05465.
(2) D-Glucono-1,5-lactone 6-phosphate <=> 6-Phospho-D-gluconate. D-Glucono-1,5-lactone 6-phosphate + H2O <=> 6-Phospho-D-gluconate (R02035, EC 3.1.1.31). Catalysed by 6-phosphogluconolactonase: HPOKI673_05470.
(3) 6-Phospho-D-gluconate <=> 2-Dehydro-3-deoxy-6-phospho-D-gluconate. 6-Phospho-D-gluconate <=> 2-Dehydro-3-deoxy-6-phospho-D-gluconate + H2O (R02036, EC 4.2.1.12). Catalysed by phosphogluconate dehydratase: HPOKI673_05460.
(4) 2-Dehydro-3-deoxy-6-phospho-D-gluconate <=> D-Glyceraldehyde 3-phosphate + Pyruvate (R05605, EC 4.1.2.14). Catalysed by 2-dehydro-3-deoxyphosphogluconate aldolase / (4S)-4-hydroxy-2-oxoglutarate aldolase: HPOKI673_05455.

Reaction sequence 3
(1) Acetyl-CoA <=> Acetyl phosphate. Acetyl-CoA + Orthophosphate <=> CoA + Acetyl phosphate (R00230, EC 2.3.1.8). Catalysed by phosphate acetyltransferase: HPOKI673_04595.
(2) Acetyl phosphate <=> Acetate. ATP + Acetate <=> ADP + Acetyl phosphate (R00315, EC 2.7.2.1). Catalysed by acetate kinase: HPOKI673_04590.

Reaction sequence 4 (genes listed for only part of it)
(1) CO2 + D-Ribulose 1,5-bisphosphate <=> 3-Phospho-D-glycerate. Reaction R00024.
(2) 3-Phospho-D-glycerate <=> 3-Phospho-D-glyceroyl phosphate. ATP + 3-Phospho-D-glycerate <=> ADP + 3-Phospho-D-glyceroyl phosphate (R01512, EC 2.7.2.3). Catalysed by phosphoglycerate kinase: pgk (HPOKI673_06785).
(3) 3-Phospho-D-glyceroyl phosphate <=> D-Glyceraldehyde 3-phosphate. D-Glyceraldehyde 3-phosphate + Orthophosphate + NAD+ <=> 3-Phospho-D-glyceroyl phosphate + NADH + H+ (R01061, EC 1.2.1.12). Catalysed by glyceraldehyde 3-phosphate dehydrogenase (phosphorylating): HPOKI673_04665, HPOKI673_06790.
(4) D-Glyceraldehyde 3-phosphate <=> Glycerone phosphate (R01015, EC 5.3.1.1). Catalysed by triosephosphate isomerase (TIM): HPOKI673_01045.
(5) D-Glyceraldehyde 3-phosphate + Glycerone phosphate <=> D-Fructose 1,6-bisphosphate. D-Fructose 1,6-bisphosphate <=> Glycerone phosphate + D-Glyceraldehyde 3-phosphate (R01068, EC 4.1.2.13). Catalysed by fructose-bisphosphate aldolase, class II: HPOKI673_00960.
(6) D-Fructose 1,6-bisphosphate <=> D-Fructose 6-phosphate. D-Fructose 1,6-bisphosphate + H2O <=> D-Fructose 6-phosphate + Orthophosphate (R00762, EC 3.1.3.11). Catalysed by fructose-1,6-bisphosphatase I: HPOKI673_07755.
(7) D-Fructose 6-phosphate + D-Glyceraldehyde 3-phosphate <=> D-Erythrose 4-phosphate + D-Xylulose 5-phosphate. Reaction R01067 (HPOKI673_01895), as in step 1 of reaction sequence 1.
(8) D-Erythrose 4-phosphate + Glycerone phosphate <=> Sedoheptulose 1,7-bisphosphate. Sedoheptulose 1,7-bisphosphate <=> Glycerone phosphate + D-Erythrose 4-phosphate (R01829, EC 4.1.2.13). Catalysed by fructose-bisphosphate aldolase, class II: HPOKI673_00960.
(9) From the product of step 7: D-Erythrose 4-phosphate + D-Fructose 6-phosphate <=> Sedoheptulose 7-phosphate + D-Glyceraldehyde 3-phosphate. Reaction R08575 (HPOKI673_07470), as in step 2 of reaction sequence 1.
(10) From the product of step 8: Sedoheptulose 1,7-bisphosphate <=> Sedoheptulose 7-phosphate. Reaction R01845.
(11) Sedoheptulose 7-phosphate + D-Glyceraldehyde 3-phosphate <=> D-Ribose 5-phosphate + D-Xylulose 5-phosphate. Reaction R01641 (HPOKI673_01895), as in step 3 of reaction sequence 1.
(12) D-Ribose 5-phosphate <=> D-Ribulose 5-phosphate. Reaction R01056 (HPOKI673_02920), as in step 5 of reaction sequence 1.
(13) From the product of step 11: D-Xylulose 5-phosphate <=> D-Ribulose 5-phosphate. Reaction R01529 (HPOKI673_07750), as in step 4 of reaction sequence 1.
(14) D-Ribulose 5-phosphate <=> D-Ribulose 1,5-bisphosphate. Reaction R01523.

Reaction sequence 5 (genes listed for only part of it)
(1) beta-D-Glucose 6-phosphate <=> D-Glucono-1,5-lactone 6-phosphate. Reaction R02736 (HPOKI673_05465), as in step 1 of reaction sequence 2. Alternatively: beta-D-Glucose 6-phosphate + NAD+ <=> D-Glucono-1,5-lactone 6-phosphate + NADH + H+ (R10907, EC 1.1.1.363). Catalysed by glucose-6-phosphate 1-dehydrogenase: HPOKI673_05465.
(2) D-Glucono-1,5-lactone 6-phosphate <=> 6-Phospho-D-gluconate. Reaction R02035 (HPOKI673_05470), as in step 2 of reaction sequence 2.
(3) 6-Phospho-D-gluconate <=> D-Ribulose 5-phosphate. Reaction R01528 or R10221.
(4) D-Ribulose 5-phosphate <=> D-Xylulose 5-phosphate. Reaction R01529 (HPOKI673_07750), as in step 4 of reaction sequence 1.
(5) From the product of step 3: D-Ribulose 5-phosphate <=> D-Ribose 5-phosphate. Reaction R01056 (HPOKI673_02920), as in step 5 of reaction sequence 1.
(6) D-Ribose 5-phosphate + D-Xylulose 5-phosphate <=> Sedoheptulose 7-phosphate + D-Glyceraldehyde 3-phosphate. Reaction R01641 (HPOKI673_01895), as in step 3 of reaction sequence 1.
(7) Sedoheptulose 7-phosphate + D-Glyceraldehyde 3-phosphate <=> D-Erythrose 4-phosphate + D-Fructose 6-phosphate. Reaction R08575 (HPOKI673_07470), as in step 2 of reaction sequence 1.
(8) D-Erythrose 4-phosphate + D-Xylulose 5-phosphate <=> D-Fructose 6-phosphate + D-Glyceraldehyde 3-phosphate. Reaction R01067 (HPOKI673_01895), as in step 1 of reaction sequence 1.
(9) D-Fructose 6-phosphate <=> alpha-D-Glucose 6-phosphate. alpha-D-Glucose 6-phosphate <=> D-Fructose 6-phosphate (R13199, EC 5.3.1.9). Catalysed by glucose-6-phosphate isomerase: HPOKI673_05810.
(10) alpha-D-Glucose 6-phosphate <=> beta-D-Glucose 6-phosphate (R02739, EC 5.3.1.9). Catalysed by glucose-6-phosphate isomerase: HPOKI673_05810.

Reaction sequence 6 (genes listed for only part of it)
(1) Acetyl-CoA <=> Pyruvate. 2 Reduced ferredoxin + Acetyl-CoA + CO2 + 2 H+ <=> 2 Oxidized ferredoxin + Pyruvate + CoA (R01196, EC 1.2.7.1, 1.2.7.11). Catalysed by pyruvate ferredoxin oxidoreductase alpha subunit: porA (HPOKI673_05515); pyruvate ferredoxin oxidoreductase beta subunit: HPOKI673_05520; pyruvate ferredoxin oxidoreductase delta subunit: porD (HPOKI673_05510); pyruvate ferredoxin oxidoreductase gamma subunit: porC (HPOKI673_05505); 2-oxoglutarate/2-oxoacid ferredoxin oxidoreductase subunit alpha: HPOKI673_03000; 2-oxoglutarate/2-oxoacid ferredoxin oxidoreductase subunit beta: HPOKI673_03005. Alternatively: Pyruvate + CoA + Oxidized flavodoxin <=> Acetyl-CoA + CO2 + Reduced flavodoxin (R10866, EC 1.2.8.1). Catalysed by pyruvate synthase (flavodoxin) subunit A: porA; pyruvate synthase (flavodoxin) subunit B: HPOKI673_05520; pyruvate synthase (flavodoxin) subunit C: porC; pyruvate synthase (flavodoxin) subunit D: porD.
(2) Pyruvate <=> Phosphoenolpyruvate. ATP + Pyruvate + H2O <=> AMP + Phosphoenolpyruvate + Orthophosphate (R00199, EC 2.7.9.2). Catalysed by pyruvate, water dikinase: HPOKI673_00675.
(3) Phosphoenolpyruvate <=> Oxaloacetate. Reaction R00345.
(4) Oxaloacetate <=> (S)-Malate. Reaction R00342.
(5) (S)-Malate <=> Fumarate. (S)-Malate <=> Fumarate + H2O (R01082, EC 4.2.1.2). Catalysed by fumarate hydratase, class II: fumC (HPOKI673_06685).
(6) Fumarate <=> Succinate. Quinone + Succinate <=> Hydroquinone + Fumarate (R02164, EC 1.3.5.1). Catalysed by succinate dehydrogenase flavoprotein subunit: HPOKI673_01035; succinate dehydrogenase iron-sulfur subunit: frdB (HPOKI673_01030); succinate dehydrogenase subunit C: HPOKI673_01040.
(7) Succinate <=> Succinyl-CoA. Reaction R00405.
(8) Succinyl-CoA <=> 2-Oxoglutarate. 2 Reduced ferredoxin + Succinyl-CoA + CO2 + 2 H+ <=> 2 Oxidized ferredoxin + 2-Oxoglutarate + CoA (R01197, EC 1.2.7.11, 1.2.7.3). Catalysed by 2-oxoglutarate/2-oxoacid ferredoxin oxidoreductase subunit alpha: HPOKI673_03000; 2-oxoglutarate/2-oxoacid ferredoxin oxidoreductase subunit beta: HPOKI673_03005; 2-oxoglutarate ferredoxin oxidoreductase subunit delta: HPOKI673_02995; 2-oxoglutarate ferredoxin oxidoreductase subunit gamma: oorC (HPOKI673_03010).
(9) 2-Oxoglutarate <=> Isocitrate. Isocitrate + NADP+ <=> 2-Oxoglutarate + CO2 + NADPH + H+ (R00267, EC 1.1.1.42). Catalysed by isocitrate dehydrogenase: HPOKI673_07885.
(10) Isocitrate <=> cis-Aconitate. Isocitrate <=> cis-Aconitate + H2O (R01900, EC 4.2.1.3). Catalysed by aconitate hydratase 2 / 2-methylisocitrate dehydratase: HPOKI673_03945.
(11) cis-Aconitate <=> Citrate. Citrate <=> cis-Aconitate + H2O (R01325, EC 4.2.1.3). Catalysed by aconitate hydratase 2 / 2-methylisocitrate dehydratase: HPOKI673_03945.
(12) Citrate <=> (3S)-Citryl-CoA. Reaction R01322.
(13) (3S)-Citryl-CoA <=> Oxaloacetate + Acetyl-CoA. Reaction R00354.

Further reactions
  Acetyl-CoA <=> Malonyl-CoA. ATP + Acetyl-CoA + HCO3- <=> ADP + Orthophosphate + Malonyl-CoA (R00742, EC 6.4.1.2). Catalysed by acetyl-CoA carboxylase, biotin carboxylase subunit: HPOKI673_05375; acetyl-CoA carboxylase carboxyl transferase subunit alpha: HPOKI673_02835; acetyl-CoA carboxylase carboxyl transferase subunit beta: HPOKI673_04835; acetyl-CoA carboxylase biotin carboxyl carrier protein: HPOKI673_05370.
  Acetoacetyl-CoA <=> Acetyl-CoA. 2 Acetyl-CoA <=> CoA + Acetoacetyl-CoA (R00238, EC 2.3.1.9). Catalysed by acetyl-CoA C-acetyltransferase: HPOKI673_03490.
  2-Hydroxymuconate <=> gamma-Oxalocrotonate (R03966, EC 5.3.2.6). Catalysed by 4-oxalocrotonate tautomerase: HPOKI673_04680.
  2-Hydroxy-5-methyl-cis,cis-muconate <=> 2-Oxo-5-methyl-cis-muconate (R05389, EC 5.3.2.6). Catalysed by 4-oxalocrotonate tautomerase: HPOKI673_04680.
  Oxaloacetate + Acetyl-CoA <=> Citrate. Citrate + CoA <=> Acetyl-CoA + H2O + Oxaloacetate (R00351, EC 2.3.3.1). Catalysed by citrate synthase: gltA (HPOKI673_07890).
  Isocitrate <=> Oxalosuccinate. Isocitrate + NADP+ <=> Oxalosuccinate + NADPH + H+ (R01899, EC 1.1.1.42). Catalysed by isocitrate dehydrogenase: HPOKI673_07885.
  Oxalosuccinate <=> 2-Oxoglutarate. Oxalosuccinate <=> 2-Oxoglutarate + CO2 (R00268, EC 1.1.1.42). Catalysed by isocitrate dehydrogenase: HPOKI673_07885.
  2-Oxoglutarate <=> L-Glutamate. L-Glutamate + NADP+ + H2O <=> 2-Oxoglutarate + Ammonia + NADPH + H+ (R00248, EC 1.4.1.4). Catalysed by glutamate dehydrogenase (NADP+): HPOKI673_05325.
  Glycine <=> L-Serine. 5,10-Methylenetetrahydrofolate + Glycine + H2O <=> Tetrahydrofolate + L-Serine (R00945, EC 2.1.2.1). Catalysed by glycine hydroxymethyltransferase: HPOKI673_01000.
  2-Phospho-D-glycerate <=> Phosphoenolpyruvate. 2-Phospho-D-glycerate <=> Phosphoenolpyruvate + H2O (R00658, EC 4.2.1.11). Catalysed by enolase 1/2/3: eno (HPOKI673_00850).
  10-Formyltetrahydrofolate <=> 5,10-Methenyltetrahydrofolate. 5,10-Methenyltetrahydrofolate + H2O <=> 10-Formyltetrahydrofolate + H+ (R01655, EC 3.5.4.9). Catalysed by methylenetetrahydrofolate dehydrogenase (NADP+) / methenyltetrahydrofolate cyclohydrolase: HPOKI673_02935.
  5,10-Methenyltetrahydrofolate <=> 5,10-Methylenetetrahydrofolate. 5,10-Methylenetetrahydrofolate + NADP+ <=> 5,10-Methenyltetrahydrofolate + NADPH (R01220, EC 1.5.1.5). Catalysed by methylenetetrahydrofolate dehydrogenase (NADP+) / methenyltetrahydrofolate cyclohydrolase: HPOKI673_02935.
  L-Aspartate <=> 4-Phospho-L-aspartate. ATP + L-Aspartate <=> ADP + 4-Phospho-L-aspartate (R00480, EC 2.7.2.4). Catalysed by aspartate kinase: HPOKI673_06165.
  4-Phospho-L-aspartate <=> L-Aspartate 4-semialdehyde. L-Aspartate 4-semialdehyde + Orthophosphate + NADP+ <=> 4-Phospho-L-aspartate + NADPH + H+ (R02291, EC 1.2.1.11). Catalysed by aspartate-semialdehyde dehydrogenase: HPOKI673_05940.
  (Z)-But-2-ene-1,2,3-tricarboxylate <=> (2S,3R)-3-Hydroxybutane-1,2,3-tricarboxylate. (2S,3R)-3-Hydroxybutane-1,2,3-tricarboxylate <=> (Z)-But-2-ene-1,2,3-tricarboxylate + H2O (R04425, EC 4.2.1.99). Catalysed by aconitate hydratase 2 / 2-methylisocitrate dehydratase: HPOKI673_03945.
  (S)-Malate <=> Oxaloacetate. (S)-Malate + Quinone <=> Oxaloacetate + Hydroquinone (R00361, EC 1.1.5.4). Catalysed by malate dehydrogenase (quinone): HPOKI673_00505.
  Glycolate <=> Glyoxylate. Glycolate + Oxygen <=> Glyoxylate + Hydrogen peroxide (R00475, EC 1.1.3.15). Catalysed by glycolate dehydrogenase FAD-linked subunit: HPOKI673_02735.
  Glycolate <=> Glyoxylate. Glycolate + Acceptor <=> Glyoxylate + Reduced acceptor (R00476, EC 1.1.99.14). Catalysed by glycolate dehydrogenase FAD-linked subunit: HPOKI673_02735.
  L-Glutamate <=> L-Glutamyl-tRNA(Glu). tRNA(Glu) + L-Glutamate + ATP <=> L-Glutamyl-tRNA(Glu) + Diphosphate + AMP (R05578, EC 6.1.1.17). Catalysed by glutamyl-tRNA synthetase: HPOKI673_02370.
  L-Glutamyl-tRNA(Glu) <=> (S)-4-Amino-5-oxopentanoate. L-Glutamyl-tRNA(Glu) + NADPH + H+ <=> (S)-4-Amino-5-oxopentanoate + tRNA(Glu) + NADP+ (R04109, EC 1.2.1.70). Catalysed by glutamyl-tRNA reductase: HPOKI673_01305.
  (S)-4-Amino-5-oxopentanoate <=> 5-Aminolevulinate. 5-Aminolevulinate <=> (S)-4-Amino-5-oxopentanoate (R02272, EC 5.4.3.8). Catalysed by glutamate-1-semialdehyde 2,1-aminomutase: HPOKI673_01645.
  5-Aminolevulinate <=> Porphobilinogen. 2 5-Aminolevulinate <=> Porphobilinogen + 2 H2O (R00036, EC 4.2.1.24). Catalysed by porphobilinogen synthase: HPOKI673_00890.
  Porphobilinogen <=> Hydroxymethylbilane. 4 Porphobilinogen + H2O <=> Hydroxymethylbilane + 4 Ammonia (R00084, EC 2.5.1.61). Catalysed by hydroxymethylbilane synthase: HPOKI673_01295.
  Hydroxymethylbilane <=> Uroporphyrinogen III. Hydroxymethylbilane <=> Uroporphyrinogen III + H2O (R03165, EC 4.2.1.75). Catalysed by uroporphyrinogen-III synthase: HPOKI673_06140.
  3-Phospho-D-glycerate <=> 3-Phosphonooxypyruvate. 3-Phospho-D-glycerate + NAD+ <=> 3-Phosphonooxypyruvate + NADH + H+ (R01513, EC 1.1.1.95). Catalysed by D-3-phosphoglycerate dehydrogenase / 2-oxoglutarate reductase: HPOKI673_05235.
  D-Ribose 5-phosphate <=> 5-Phospho-alpha-D-ribose 1-diphosphate. ATP + D-Ribose 5-phosphate <=> AMP + 5-Phospho-alpha-D-ribose 1-diphosphate (R01049, EC 2.7.6.1). Catalysed by ribose-phosphate pyrophosphokinase: HPOKI673_03745.
  L-Serine <=> O-Acetyl-L-serine. L-Serine + Acetyl-CoA <=> O-Acetyl-L-serine + CoA (R00586, EC 2.3.1.30). Catalysed by serine O-acetyltransferase: HPOKI673_06075.
  Hydrogen sulfide + O-Acetyl-L-serine <=> Acetate + L-Cysteine. O-Acetyl-L-serine + Hydrogen sulfide <=> L-Cysteine + Acetate (R00897, EC 2.5.1.47). Catalysed by cysteine synthase: HPOKI673_00615.
  L-Serine <=> 5,10-Methylenetetrahydromethanopterin. L-Serine + 5,6,7,8-Tetrahydromethanopterin <=> 5,10-Methylenetetrahydromethanopterin + Glycine + H2O (R09099, EC 2.1.2.1). Catalysed by glycine hydroxymethyltransferase: HPOKI673_01000.
  2-Phospho-D-glycerate <=> 3-Phospho-D-glycerate (R01518, EC 5.4.2.12). Catalysed by 2,3-bisphosphoglycerate-independent phosphoglycerate mutase: HPOKI673_04940.
  alpha-D-Glucose 6-phosphate <=> beta-D-Fructose 6-phosphate (R02740, EC 5.3.1.9). Catalysed by glucose-6-phosphate isomerase: HPOKI673_05810.
  4-Hydroxybenzoate <=> Phenol. 4-Hydroxybenzoate <=> Phenol + CO2 (R01238, EC 4.1.1.61). Catalysed by flavin prenyltransferase: HPOKI673_07375.
  L-Aspartate 4-semialdehyde <=> (2S,4S)-4-Hydroxy-2,3,4,5-tetrahydrodipicolinate. L-Aspartate 4-semialdehyde + Pyruvate <=> (2S,4S)-4-Hydroxy-2,3,4,5-tetrahydrodipicolinate + H2O (R10147, EC 4.3.3.7). Catalysed by 4-hydroxy-tetrahydrodipicolinate synthase: HPOKI673_02270.
  Urea <=> HCO3- + Ammonia. Urea + 2 H2O <=> HCO3- + 2 Ammonia (R13420, EC 3.5.1.5). Catalysed by urease subunit alpha: HPOKI673_00420; urease subunit gamma/beta: HPOKI673_00425.
  Ammonia <=> L-Glutamine. ATP + L-Glutamate + Ammonia <=> ADP + Orthophosphate + L-Glutamine (R00253, EC 6.3.1.2). Catalysed by glutamine synthetase: glnA (HPOKI673_02755).
  Acrylic acid <=> Acrylamide. Acrylic acid + Ammonia <=> Acrylamide + H2O (R05551, EC 3.5.1.4). Catalysed by amidase: amiE (HPOKI673_01585).
  D-Glucose 1-phosphate <=> UDP-glucose. UTP + D-Glucose 1-phosphate <=> Diphosphate + UDP-glucose (R00289, EC 2.7.7.9). Catalysed by UTP--glucose-1-phosphate uridylyltransferase: HPOKI673_03285.
  O-Phospho-L-serine <=> L-Serine. O-Phospho-L-serine + H2O <=> L-Serine + Orthophosphate (R00582, EC 3.1.3.3). Catalysed by phosphoserine phosphatase: HPOKI673_03315.
  Ethanol <=> Acetaldehyde. Ethanol + NADP+ <=> Acetaldehyde + NADPH + H+ (R00746, EC 1.1.1.2). Catalysed by alcohol dehydrogenase (NADP+): HPOKI673_05480.
  D-Fructose 1-phosphate <=> Glycerone phosphate. D-Fructose 1-phosphate <=> Glycerone phosphate + D-Glyceraldehyde (R02568, EC 4.1.2.13). Catalysed by fructose-bisphosphate aldolase, class II: HPOKI673_00960.
  beta-D-Glucose <=> beta-D-Glucose 6-phosphate. ATP + beta-D-Glucose <=> ADP + beta-D-Glucose 6-phosphate (R01600, EC 2.7.1.2). Catalysed by glucokinase: HPOKI673_05475.
  alpha-D-Glucose <=> alpha-D-Glucose 6-phosphate. ATP + alpha-D-Glucose <=> ADP + alpha-D-Glucose 6-phosphate (R01786, EC 2.7.1.2). Catalysed by glucokinase: HPOKI673_05475.
  D-Glucose 1-phosphate <=> alpha-D-Glucose 6-phosphate (R00959, EC 5.4.2.2). Catalysed by phosphomannomutase / phosphoglucomutase: HPOKI673_06415.
  L-Homoserine <=> O-Phospho-L-homoserine. ATP + L-Homoserine <=> ADP + O-Phospho-L-homoserine (R01771, EC 2.7.1.39). Catalysed by homoserine kinase: HPOKI673_02090.
  O-Phospho-L-homoserine <=> L-Threonine. O-Phospho-L-homoserine + H2O <=> L-Threonine + Orthophosphate (R01466, EC 4.2.3.1). Catalysed by threonine synthase: HPOKI673_00570.
  L-Homoserine <=> L-Aspartate 4-semialdehyde. L-Homoserine + NAD+ <=> L-Aspartate 4-semialdehyde + NADH + H+ (R01773, EC 1.1.1.3). Catalysed by homoserine dehydrogenase: HPOKI673_04180.
  L-Homoserine <=> L-Aspartate 4-semialdehyde. L-Homoserine + NADP+ <=> L-Aspartate 4-semialdehyde + NADPH + H+ (R01775, EC 1.1.1.3). Catalysed by homoserine dehydrogenase: HPOKI673_04180.
  Trimethylamine N-oxide <=> Trimethylamine. Trimethylamine + 2 Ferricytochrome c + H2O <=> Trimethylamine N-oxide + 2 Ferrocytochrome c + 2 H+ (R02560, EC 1.7.2.3). Catalysed by trimethylamine-N-oxide reductase (cytochrome c): HPOKI673_05180.
  N-Succinyl-LL-2,6-diaminoheptanedioate <=> LL-2,6-Diaminoheptanedioate. N-Succinyl-LL-2,6-diaminoheptanedioate + H2O <=> Succinate + LL-2,6-Diaminoheptanedioate (R02734, EC 3.5.1.18). Catalysed by succinyl-diaminopimelate desuccinylase: HPOKI673_01150.
  LL-2,6-Diaminoheptanedioate <=> meso-2,6-Diaminoheptanedioate (R02735, EC 5.1.1.7). Catalysed by diaminopimelate epimerase: HPOKI673_02880.
  meso-2,6-Diaminoheptanedioate <=> L-Lysine. meso-2,6-Diaminoheptanedioate <=> L-Lysine + CO2 (R00451, EC 4.1.1.20). Catalysed by diaminopimelate decarboxylase: HPOKI673_01565.
  L-Fuculose 1-phosphate <=> (S)-Lactaldehyde + Glycerone phosphate. L-Fuculose 1-phosphate <=> Glycerone phosphate + (S)-Lactaldehyde (R02262, EC 4.1.2.17). Catalysed by L-fuculose-phosphate aldolase: HPOKI673_00640.
  D-Allose 6-phosphate <=> D-Allulose 6-phosphate (R09030, EC 5.3.1.6). Catalysed by ribose 5-phosphate isomerase B: HPOKI673_02920.
  2,3,4,5-Tetrahydrodipicolinate <=> (2S,4S)-4-Hydroxy-2,3,4,5-tetrahydrodipicolinate. 2,3,4,5-Tetrahydrodipicolinate + NAD+ + H2O <=> (2S,4S)-4-Hydroxy-2,3,4,5-tetrahydrodipicolinate + NADH + H+ (R04198, EC 1.17.1.8). Catalysed by 4-hydroxy-tetrahydrodipicolinate reductase: HPOKI673_02740.
  2,3,4,5-Tetrahydrodipicolinate <=> (2S,4S)-4-Hydroxy-2,3,4,5-tetrahydrodipicolinate. 2,3,4,5-Tetrahydrodipicolinate + NADP+ + H2O <=> (2S,4S)-4-Hydroxy-2,3,4,5-tetrahydrodipicolinate + NADPH + H+ (R04199, EC 1.17.1.8). Catalysed by 4-hydroxy-tetrahydrodipicolinate reductase: HPOKI673_02740.
  2,3,4,5-Tetrahydrodipicolinate <=> N-Succinyl-2-L-amino-6-oxoheptanedioate. Succinyl-CoA + 2,3,4,5-Tetrahydrodipicolinate + H2O <=> CoA + N-Succinyl-2-L-amino-6-oxoheptanedioate (R04365, EC 2.3.1.117). Catalysed by 2,3,4,5-tetrahydropyridine-2,6-dicarboxylate N-succinyltransferase: HPOKI673_03185.
  2-Phenylacetamide <=> Phenylacetic acid. 2-Phenylacetamide + H2O <=> Phenylacetic acid + Ammonia (R02540, EC 3.5.1.4). Catalysed by amidase: amiE.
  Benzamide <=> Benzoate. Benzamide + H2O <=> Benzoate + Ammonia (R05590, EC 3.5.1.4). Catalysed by amidase: amiE.
  2,4-Diamino-6-nitrotoluene <=> 2,4-Diamino-6-hydroxylaminotoluene (R08034, EC 1.2.7.1). Catalysed by pyruvate ferredoxin oxidoreductase alpha subunit: porA; pyruvate ferredoxin oxidoreductase beta subunit: HPOKI673_05520; pyruvate ferredoxin oxidoreductase delta subunit: porD; pyruvate ferredoxin oxidoreductase gamma subunit: porC.

Name of this pathway: Microbial metabolism in diverse environments - Helicobacter pylori oki673
KEGG pathway hpyg01120
Class: Pathway map

Modules complete in this genome
  Pentose phosphate pathway, non-oxidative phase, fructose-6P => ribose-5P (M00007)
  Entner-Doudoroff pathway, glucose-6P => glyceraldehyde-3P + pyruvate (M00008)
  Phosphate acetyltransferase-acetate kinase pathway, acetyl-CoA => acetate (M00579)
